Cardiolipin Biosynthesis CL(22:6(4Z,7Z,10Z,13Z,16Z,19Z)/16:0/22:6(4Z,7Z,10Z,13Z,16Z,19Z)/20:5(5Z,8Z,11Z,14Z,17Z)) (SMP0234371)

Organism: Homo sapiens
Category: Metabolite Pathway / Metabolic

Summary:
Cardiolipin (CL) is an important component of the inner mitochondrial membrane where it constitutes about 20% of the total lipid composition. It is essential for the optimal function of numerous enzymes that are involved in mitochondrial energy metabolism (Wikipedia). Cardiolipin biosynthesis occurs mainly in the mitochondria, but there also exists an alternative synthesis route for CDP-diacylglycerol that takes place in the endoplasmic reticulum. This second route may supplement this pathway. All membrane-localized enzymes are coloured dark green in the image. First, dihydroxyacetone phosphate (or glycerone phosphate) from glycolysis is used by the cytosolic enzyme glycerol-3-phosphate dehydrogenase [NAD(+)] to synthesize sn-glycerol 3-phosphate. Second, the mitochondrial outer membrane enzyme glycerol-3-phosphate acyltransferase esterifies an acyl-group to the sn-1 position of sn-glycerol 3-phosphate to form 1-acyl-sn-glycerol 3-phosphate (lysophosphatidic acid or LPA). Third, the enzyme 1-acyl-sn-glycerol-3-phosphate acyltransferase converts LPA into phosphatidic acid (PA or 1,2-diacyl-sn-glycerol 3-phosphate) by esterifying an acyl-group to the sn-2 position of the glycerol backbone. PA is then transferred to the inner mitochondrial membrane to continue cardiolipin synthesis. Fourth, magnesium-dependent phosphatidate cytidylyltransferase catalyzes the conversion of PA into CDP-diacylglycerol. Fifth, CDP-diacylglycerol--glycerol-3-phosphate 3-phosphatidyltransferase synthesizes phosphatidylglycerophosphate (PGP). Sixth, phosphatidylglycerophosphatase and protein-tyrosine phosphatase dephosphorylates PGP to form phosphatidylglycerol (PG). Last, cardiolipin synthase catalyzes the synthesis of cardiolipin by transferring a phosphatidyl group from a second CDP-diacylglycerol to PG. It requires a divalent metal cation cofactor.

Proteins:
Glycerol-3-phosphate dehydrogenase [NAD(+)], cytoplasmic (GPD1, P21695); 1-Acyl-sn-glycerol-3-phosphate acyltransferase epsilon (AGPAT5, Q9NUQ2); Phosphatidate cytidylyltransferase 2 (CDS2, O95674); CDP-diacylglycerol--glycerol-3-phosphate 3-phosphatidyltransferase, mitochondrial (PGS1, Q32NB8); Phosphatidylglycerophosphatase and protein-tyrosine phosphatase 1 (PTPMT1, Q8WUK0); Cardiolipin synthase (CRLS1, Q9UJA2); Glycerol-3-phosphate acyltransferase

Genes in the diagram:
GPAM

Metabolites:
CDP-DG(22:6(4Z,7Z,10Z,13Z,16Z,19Z)/16:0); Coenzyme A; Cytidine monophosphate; Cytidine triphosphate; Dihydroxyacetone phosphate; Docosahexaenoyl-CoA; Glycerol 3-phosphate; Hydrogen Ion; LysoPA(22:6(4Z,7Z,10Z,13Z,16Z,19Z)/0:0); NAD; NADH; PA(22:6(4Z,7Z,10Z,13Z,16Z,19Z)/16:0); PG(16:0/16:0); PGP(22:6(4Z,7Z,10Z,13Z,16Z,19Z)/16:0); Phosphate; Pyrophosphate; Water

Reactions among these elements:
1. Cytidine triphosphate + PA(22:6(4Z,7Z,10Z,13Z,16Z,19Z)/16:0) => Pyrophosphate + CDP-DG(22:6(4Z,7Z,10Z,13Z,16Z,19Z)/16:0); enzyme: Phosphatidate cytidylyltransferase 2 (CDS2)
2. Dihydroxyacetone phosphate + NADH => Glycerol 3-phosphate + NAD; enzyme: Glycerol-3-phosphate dehydrogenase [NAD(+)], cytoplasmic (GPD1)
3. CDP-DG(22:6(4Z,7Z,10Z,13Z,16Z,19Z)/16:0) + Glycerol 3-phosphate => PGP(22:6(4Z,7Z,10Z,13Z,16Z,19Z)/16:0) + Cytidine monophosphate; enzyme: CDP-diacylglycerol--glycerol-3-phosphate 3-phosphatidyltransferase, mitochondrial (PGS1)
4. Docosahexaenoyl-CoA + Glycerol 3-phosphate => Coenzyme A + LysoPA(22:6(4Z,7Z,10Z,13Z,16Z,19Z)/0:0); enzyme: Glycerol-3-phosphate acyltransferase (GPAM)

References:
PMID 16678169, PMID 21173190, PMID 22409430, PMID 16460752, PMID 24549054, PMID 7772607, PMID 14702039, PMID 17974005